One subsystem of Path2Models BMID000000140820, a genome-scale metabolic model of Coxiella burnetii (strain CbuK_Q154): 26 reactions and 32 genes.
The model assigns no subsystems; reactions are grouped by the KEGG pathway of their KEGG reaction, so a group may be only a fragment of its pathway. Arrows are two-way because the pipeline did not curate directions.

1. 5-phosphoribosylamine:diphosphate phospho-alpha-D-ribosyltransferase (glutamate-amidating), EC 2.4.2.14
   H2O + L-glutamine zwitterion + 5-phosphoribosyl diphosphate <=> diphosphate(3-) + 5-phosphonato-D-ribosylaminium(1-) + L-glutamate  (intracellular)
   Genes: CbuK_0762 or MetaCyc_GHWU_760_MONOMER

2. hydrogen-carbonate:L-glutamine amido-ligase (ADP-forming, carbamate-phosphorylating), EC 6.3.5.5
   H2O + 2 ATP + L-glutamine zwitterion + bicarbonate <=> 2 H(+) + carbamoyl phosphate(2-) + 2 ADP + L-glutamate + phosphate  (intracellular)
   Genes: CbuK_1145 or CbuK_1146 or MetaCyc_GHWU_1143_MONOMER or MetaCyc_GHWU_1144_MONOMER

3. carbamoyl-phosphate:L-aspartate carbamoyltransferase, EC 2.1.3.2
   H(+) + N-carbamoyl-L-aspartate(2-) + phosphate <=> carbamoyl phosphate(2-) + L-aspartate(1-)  (intracellular)
   Genes: CbuK_2145 or MetaCyc_GHWU_2139_MONOMER

4. IMP:L-aspartate ligase (GDP-forming), EC 6.3.4.4
   H(+) + IMP(2-) + L-aspartate(1-) + GTP <=> 2 H(+) + GDP(2-) + N(6)-(1,2-dicarboxylatoethyl)-AMP(4-) + phosphate  (intracellular)
   Genes: CbuK_0844 or MetaCyc_GHWU_842_MONOMER

5. N6-(1,2-dicarboxyethyl)AMP AMP-lyase (fumarate-forming), EC 4.3.2.2
   AMP + fumarate(2-) <=> N(6)-(1,2-dicarboxylatoethyl)-AMP(4-)  (intracellular)
   Genes: CbuK_0692 or MetaCyc_GHWU_690_MONOMER

6. L-aspartate:L-glutamine amido-ligase (AMP-forming), EC 6.3.5.4
   H2O + ATP + L-glutamine zwitterion + L-aspartate(1-) <=> H(+) + diphosphate(3-) + AMP + L-asparagine zwitterion + L-glutamate  (intracellular)
   Genes: CbuK_0699 or CbuK_0708 or MetaCyc_GHWU_706_MONOMER or MetaCyc_GHWU_697_MONOMER

7. L-aspartate:ammonia ligase (AMP-forming), EC 6.3.1.1, 6.3.5.4
   H(+) + diphosphate(3-) + AMP + L-asparagine zwitterion <=> NH4(+) + ATP + L-aspartate(1-)  (intracellular)
   Genes: CbuK_0699 or CbuK_0708 or MetaCyc_GHWU_706_MONOMER or MetaCyc_GHWU_697_MONOMER

8. L-Aspartic acid:oxygen oxidoreductase (deaminating), EC 1.4.3.15, 1.4.3.16, 1.4.3.2
   H2O + dioxygen + L-aspartate(1-) <=> NH4(+) + hydrogen peroxide + oxaloacetate  (intracellular)
   Genes: CbuK_1950

9. L-Alanine:NAD+ oxidoreductase (deaminating), EC 1.4.1.1
   H2O + L-alanine zwitterion + NAD(+) <=> H(+) + NADH(2-) + NH4(+) + pyruvate  (intracellular)
   Genes: CbuK_0982 or MetaCyc_GHWU_980_MONOMER

10. L-glutamate:NAD+ oxidoreductase (deaminating), EC 1.4.1.2, 1.4.1.3, 1.4.1.4
   H2O + NAD(+) + L-glutamate <=> H(+) + NADH(2-) + NH4(+) + 2-oxoglutarate  (intracellular)
   Genes: CbuK_1086 or CbuK_1319 or MetaCyc_GHWU_1084_MONOMER

11. L-Aspartate:2-oxoglutarate aminotransferase, EC 2.6.1.1
   oxaloacetate + L-glutamate <=> 2-oxoglutarate + L-aspartate(1-)  (intracellular)
   Genes: CbuK_1319 or MetaCyc_GHWU_1317_MONOMER

12. L-glutamate:NAD+ oxidoreductase (transaminating), EC 1.4.1.14
   H(+) + NADH(2-) + 2-oxoglutarate + L-glutamine zwitterion <=> NAD(+) + 2 L-glutamate  (intracellular)
   Genes: CbuK_1086 or CbuK_1319 or CbuK_0699 or CbuK_0708

13. L-Glutamate:ammonia ligase (ADP-forming), EC 6.3.1.2
   H(+) + L-glutamine zwitterion + ADP + phosphate <=> NH4(+) + ATP + L-glutamate  (intracellular)
   Genes: CbuK_1353 or MetaCyc_GHWU_1349_MONOMER

14. (S)-1-pyrroline-5-carboxylate:NAD+ oxidoreductase, EC 1.5.1.-, 1.5.1.12
   2 H2O + (S)-1-pyrroline-5-carboxylate + NAD(+) <=> H(+) + NADH(2-) + L-glutamate  (intracellular)
   Genes: CbuK_1626 or MetaCyc_GHWU_1622_MONOMER

15. (S)-1-pyrroline-5-carboxylate:NADP+ oxidoreductase, EC 1.5.1.12
   2 H2O + (S)-1-pyrroline-5-carboxylate + NADP(+) <=> H(+) + NADPH + L-glutamate  (intracellular)
   Genes: CbuK_1626

16. L-glutamine:D-fructose-6-phosphate isomerase (deaminating), EC 2.6.1.16
   L-glutamine zwitterion + beta-D-fructofuranose 6-phosphate(2-) <=> 2-ammonio-2-deoxy-D-glucopyranose 6-phosphate(1-) + L-glutamate  (intracellular)
   Genes: CbuK_0080 or MetaCyc_GHWU_80_MONOMER

17. L-Glutamine amidohydrolase, EC 1.4.1.13, 1.4.7.1, 3.5.1.2, 3.5.1.38, 4.3.3.6, 6.3.5.4, 6.3.5.5
   H2O + L-glutamine zwitterion <=> NH4(+) + L-glutamate  (intracellular)
   Genes: CbuK_1353 or MetaCyc_GHWU_706_MONOMER or MetaCyc_GHWU_697_MONOMER or MetaCyc_GHWU_1065_MONOMER or MetaCyc_GHWU_1143_MONOMER or MetaCyc_GHWU_1144_MONOMER

18. L-Glutamate:NADP+ oxidoreductase (transaminating), EC 1.4.1.13
   H(+) + 2-oxoglutarate + L-glutamine zwitterion + NADPH <=> NADP(+) + 2 L-glutamate  (intracellular)
   Genes: CbuK_1086 or CbuK_1319 or CbuK_0699 or CbuK_0708

19. L-Glutamate:NADP+ oxidoreductase (deaminating), EC 1.4.1.13, 1.4.1.2, 1.4.1.3, 1.4.1.4
   H2O + NADP(+) + L-glutamate <=> H(+) + NH4(+) + 2-oxoglutarate + NADPH  (intracellular)
   Genes: CbuK_1086 or CbuK_1319

20. L-Alanine:2-oxoglutarate aminotransferase, EC 2.6.1.2
   pyruvate + L-glutamate <=> 2-oxoglutarate + L-alanine zwitterion  (intracellular)
   Genes: CbuK_0982 or CbuK_1319

21. L-Alanine:glyoxylate aminotransferase, EC 2.6.1.44
   pyruvate + glycine <=> L-alanine zwitterion + glyoxylate  (intracellular)
   Genes: CbuK_0982

22. L-alanine:oxaloacetate aminotransferase, EC 2.6.1.12
   pyruvate + L-aspartate(1-) <=> L-alanine zwitterion + oxaloacetate  (intracellular)
   Genes: CbuK_0982

23. L-Asparagine amidohydrolase, EC 3.5.1.1, 3.5.1.38, 3.5.5.4
   NH4(+) + L-aspartate(1-) <=> L-asparagine zwitterion + H2O  (intracellular)
   Genes: CbuK_0699 or CbuK_0708

24. N-Acetyl-L-aspartate amidohydrolase, EC 3.5.1.15
   H2O + N-acetyl-L-aspartate(2-) <=> acetate + L-aspartate(1-)  (intracellular)
   Genes: MetaCyc_GHWU_1339_MONOMER or MetaCyc_GHWU_1827_MONOMER

25. L-Citrulline:L-aspartate ligase (AMP-forming), EC 6.3.4.5
   H(+) + diphosphate(3-) + AMP + (N(omega)-L-arginino)succinate(1-) <=> L-citrulline zwitterion + ATP + L-aspartate(1-)  (intracellular)

26. 2-(Nomega-L-arginino)succinate arginine-lyase (fumarate-forming), EC 4.3.2.1
   L-argininium(1+) + fumarate(2-) <=> (N(omega)-L-arginino)succinate(1-)  (intracellular)

Subsystem: Alanine, aspartate and glutamate metabolism